Ubiquinone and other terpenoid-quinone biosynthesis in an organism or community that the file does not name
Subsystem of BIN_15 (celawson87/reverseEcology), a genome-scale metabolic model of an organism or community that the file does not name. It holds 3 reactions and 4 genes.
The model file names no subsystems; reactions are grouped by the subsystem or pathway that their identifiers have in BiGG, VMH, KEGG or MetaCyc, so a group may be only a fragment of its pathway.

- 2-Oxoglutarate + H+ + Isochorismate -> CO2 + 2-Succinyl-5-enolpyruvyl-6-hydroxy-3-cyclohexene-1-carboxylate in the cytosol. 2-succinyl-5-enolpyruvyl-6-hydroxy-3-cyclohexene-1-carboxylate (EC 2.2.1.9), encoded by BIN_15_CDS_1781.
- H+ + CoA + Succinylbenzoate + ATP -> Succinylbenzoyl-CoA + AMP + PPi in the cytosol. O-Succinylbenzoate:CoA ligase (AMP-forming) (EC 6.2.1.26), encoded by BIN_15_CDS_1778.
- H+ + Succinylbenzoyl-CoA -> H2O + 1,4-Dihydroxy-2-naphthoyl-CoA in the cytosol. rxn05024 (EC 4.1.3.36), encoded by BIN_15_CDS_1131 or BIN_15_CDS_2935.